Biosynthesis of various plant secondary metabolites - Acinetobacter sp. C26M
KEGG pathway accz00999
Organism: Acinetobacter sp. C26M
Projected from a reference pathway through KEGG orthologs, so not all of it need apply to this organism.
Only part of this genome's gene assignments is listed here.
Class: Metabolism > Biosynthesis of other secondary metabolites

Reactions:
- L-Methionine => S-Adenosyl-L-methionine. Orthophosphate + Diphosphate + S-Adenosyl-L-methionine <=> ATP + L-Methionine + H2O (R00177, EC 2.5.1.6). Catalysed by S-adenosylmethionine synthetase: metK (NDN11_10515).
